Path2Models BMID000000140565: Glycolysis / Gluconeogenesis
Organism: Yersinia enterocolitica subsp. palearctica serotype O:9 / biotype 3 (strain 105.5R(r))
44 reactions and 53 genes.
The model assigns no subsystems; reactions are grouped by the KEGG pathway of their KEGG reaction, so a group may be only a fragment of its pathway. Arrows are two-way because the pipeline did not curate directions.

1. D-fructose-1,6-bisphosphate D-glyceraldehyde-3-phosphate-lyase (glycerone-phosphate-forming) (MNXR2184_i), EC 4.1.2.13
   D-fructofuranose 1,6-bisphosphate(4-) ⇌ D-glyceraldehyde 3-phosphate + glycerone phosphate  (intracellular)
   Genes: YE105_C3171

2. D-glyceraldehyde-3-phosphate:NAD+ oxidoreductase (phosphorylating) (MNXR2549_i), EC 1.2.1.12, 1.2.1.13, 1.2.1.59
   H(+) + NADH(2-) + 3-phosphonato-D-glyceroyl phosphate(4-) ⇌ D-glyceraldehyde 3-phosphate + NAD(+) + phosphate  (intracellular)
   Genes: YE105_C2304

3. D-glyceraldehyde-3-phosphate aldose-ketose-isomerase (MNXR5115_i), EC 5.3.1.1
   glycerone phosphate ⇌ D-glyceraldehyde 3-phosphate  (intracellular)
   Genes: YE105_C0093

4. D-glyceraldehyde-3-phosphate:NADP+ oxidoreductase (phosphorylating) (MNXR2550_i), EC 1.2.1.13, 1.2.1.59
   H(+) + 3-phosphonato-D-glyceroyl phosphate(4-) + NADPH ⇌ NADP(+) + D-glyceraldehyde 3-phosphate + phosphate  (intracellular)
   Genes: YE105_C2304

5. Ethanol:NADP+ oxidoreductase (MNXR649_i), EC 1.1.1.1, 1.1.1.184, 1.1.1.191, 1.1.1.2, 1.1.1.21, 1.1.1.215, 1.1.1.263, 1.1.1.265, 1.1.1.283, 1.1.1.71, 1.1.1.72, 1.1.1.79, 1.1.1.91
   H(+) + NADPH + acetaldehyde ⇌ ethanol + NADP(+)  (intracellular)
   Genes: YE105_C1459 or YE105_C2281

6. ethanol:NAD+ oxidoreductase (MNXR648_i), EC 1.1.1.1, 1.1.1.6, 1.1.1.71, 1.1.1.78
   H(+) + NADH(2-) + acetaldehyde ⇌ ethanol + NAD(+)  (intracellular)
   Genes: YE105_C1459 or YE105_C2281

7. ethanol:cytochrome c oxidoreductase (MNXR59803_i), EC 1.1.2.8
   2 H(+) + 2 ferrocytochrome c + acetaldehyde ⇌ 2 ferricytochrome c + ethanol  (intracellular)
   Genes: YE105_C1459 or YE105_C2281

8. ethanol:cytochrome c oxidoreductase (MNXR61040_i), EC 1.1.2.7
   2 H(+) + 2 a reduced cytochrome cL + acetaldehyde ⇌ ethanol + 2 Cytochrome cL  (intracellular)
   Genes: YE105_C1459 or YE105_C2281

9. enzyme N6-(dihydrolipoyl)lysine:NAD+ oxidoreductase (MNXR60456_i), EC 1.8.1.4
   H(+) + NADH(2-) + Enzyme N6-(lipoyl)lysine ⇌ dihydrolipoylprotein + NAD(+)  (intracellular)
   Genes: YE105_C0130 or YE105_C0815 or YE105_C1296 or YE105_C1297 or YE105_C0813 or YE105_C0814

10. acetyl-CoA:enzyme N6-(dihydrolipoyl)lysine S-acetyltransferase (MNXR15075_i), EC 2.3.1.12
   dihydrolipoylprotein + acetyl-CoA(4-) ⇌ CoA + [Dihydrolipoyllysine-residue acetyltransferase] S-acetyldihydrolipoyllysine  (intracellular)
   Genes: YE105_C0814 or YE105_C0130 or YE105_C0813 or YE105_C0815

11. R03270 (MNXR59470_i), EC 1.2.4.1
   H(+) + [Dihydrolipoyllysine-residue acetyltransferase] S-acetyldihydrolipoyllysine + Thiamine diphosphate ⇌ 2-Hydroxyethyl-ThPP + Enzyme N6-(lipoyl)lysine  (intracellular)
   Genes: YE105_C0813 or YE105_C0130 or YE105_C0814 or YE105_C0815

12. pyruvate:thiamin diphosphate acetaldehydetransferase (decarboxylating) (MNXR59103_i), EC 1.2.4.1, 2.2.1.6, 4.1.1.1
   H(+) + H(+) + pyruvate + Thiamine diphosphate ⇌ CO(2) + 2-Hydroxyethyl-ThPP  (intracellular)
   Genes: YE105_C0813 or YE105_C0146 or YE105_C0147 or YE105_C0777 or YE105_C0778 or YE105_C2119 or YE105_C2120 or YE105_C3736 or YE105_C0130 or YE105_C0814 or YE105_C0815

13. ATP:oxaloacetate carboxy-lyase (transphosphorylating;phosphoenolpyruvate-forming) (MNXR4383_i), EC 4.1.1.49
   CO(2) + ADP + phosphoenolpyruvate ⇌ ATP + oxaloacetate  (intracellular)
   Genes: YE105_C3702 or YE105_C0116

14. GTP:oxaloacetate carboxy-lyase (adding GTP;phosphoenolpyruvate-forming) (MNXR55831_i), EC 4.1.1.32
   H(+) + oxaloacetate + GTP ⇌ CO(2) + GDP(2-) + phosphoenolpyruvate  (intracellular)
   Genes: YE105_C0116 or YE105_C3702

15. pyruvate:ferredoxin 2-oxidoreductase (CoA-acetylating) (MNXR56605_i), EC 1.2.7.-, 1.2.7.1
   H(+) + CO(2) + reduced ferredoxin + acetyl-CoA(4-) ⇌ CoA + oxidized ferredoxin + pyruvate  (intracellular)
   Genes: YE105_C0130 or YE105_C0367 or YE105_C0651 or YE105_C0813 or YE105_C0814 or YE105_C0815 or YE105_C2592 or YE105_C2086

16. ATP:pyruvate 2-O-phosphotransferase (MNXR4545_i), EC 2.7.1.40
   pyruvate + ATP ⇌ H(+) + ADP + phosphoenolpyruvate  (intracellular)
   Genes: YE105_C1906 or YE105_C2028 or YE105_C3020 or YE105_C2016

17. 2-phospho-D-glycerate hydro-lyase (phosphoenolpyruvate-forming) (MNXR1898_i), EC 4.2.1.11
   H2O + phosphoenolpyruvate ⇌ 2-phospho-D-glycerate  (intracellular)
   Genes: YE105_C0862

18. 2-Phospho-D-glycerate 2,3-phosphomutase (MNXR4195_i), EC 5.4.2.1, 5.4.2.4
   3-phospho-D-glycerate ⇌ 2-phospho-D-glycerate  (intracellular)
   Genes: YE105_C0078 or YE105_C0603 or YE105_C1314

19. ITP:oxaloacetate carboxy-lyase (adding ITP; phosphoenolpyruvate-forming) (MNXR57656_i), EC 4.1.1.32, 4.1.1.49
   H(+) + CO(2) + phosphoenolpyruvate + IDP ⇌ ITP(3-) + oxaloacetate  (intracellular)
   Genes: YE105_C0116 or YE105_C3702

20. ATP:D-fructose-6-phosphate 1-phosphotransferase (MNXR39694_i), EC 2.7.1.11
   H(+) + D-fructofuranose 1,6-bisphosphate(4-) + ADP ⇌ ATP + beta-D-fructofuranose 6-phosphate(2-)  (intracellular)
   Genes: YE105_C0090 or YE105_C0100 or YE105_C0431

21. D-Fructose-1,6-bisphosphate 1-phosphohydrolase (MNXR39683_i), EC 3.1.3.11
   H2O + D-fructofuranose 1,6-bisphosphate(4-) ⇌ beta-D-fructofuranose 6-phosphate(2-) + phosphate  (intracellular)
   Genes: YE105_C0100 or YE105_C0431 or YE105_C0090

22. alpha-D-Glucose 6-phosphate ketol-isomerase (MNXR35757_i), EC 5.3.1.9
   beta-D-fructofuranose 6-phosphate(2-) ⇌ alpha-D-glucose 6-phosphate(2-)  (intracellular)
   Genes: YE105_C3588

23. Protein-N(pai)-phosphohistidine:sugar N(pai)-phosphotransferase (MNXR15133_i), EC 2.7.1.69
   2 H(+) + alpha-D-glucose 6-phosphate(2-) + Protein histidine ⇌ D-glucopyranose + Protein N(pi)-phospho-L-histidine  (intracellular)
   Genes: YE105_C2197 or YE105_C2476 or YE105_C2905

24. Protein-N(pai)-phosphohistidine:sugar N(pai)-phosphotransferase (MNXR15929_i), EC 2.7.1.69
   2 H(+) + arbutin 6-phosphate + Protein histidine ⇌ hydroquinone O-beta-D-glucopyranoside + Protein N(pi)-phospho-L-histidine  (intracellular)
   Genes: YE105_C1066 or YE105_C2861 or YE105_C2905

25. Protein-N(pai)-phosphohistidine:sugar N(pai)-phosphotransferase (MNXR59641_i), EC 2.7.1.69
   2 H(+) + salicin-6-phosphate + Protein histidine ⇌ salicin + Protein N(pi)-phospho-L-histidine  (intracellular)
   Genes: YE105_C2861 or YE105_C2905

26. alpha-D-Glucose 1-phosphate 1,6-phosphomutase (MNXR34277_i), EC 5.4.2.10, 5.4.2.2, 5.4.2.5, 5.4.2.6, 5.4.2.8
   alpha-D-glucose 6-phosphate(2-) ⇌ alpha-D-glucose 1-phosphate(2-)  (intracellular)
   Genes: YE105_C1269

27. alpha-D-glucose-1-phosphate phosphohydrolase (MNXR35543_i), EC 3.1.3.10
   H2O + alpha-D-glucose 1-phosphate(2-) ⇌ phosphate + alpha-D-glucose  (intracellular)
   Genes: YE105_C2810

28. D-glucose 1-epimerase (MNXR6549_i), EC 5.1.3.3
   beta-D-glucose ⇌ alpha-D-glucose  (intracellular)
   Genes: YE105_C1320

29. ATP:alpha-D-glucose 6-phosphotransferase (MNXR14890_i), EC 2.7.1.1, 2.7.1.2
   H(+) + alpha-D-glucose 6-phosphate(2-) + ADP ⇌ ATP + alpha-D-glucose  (intracellular)
   Genes: YE105_C2887

30. alpha-D-Glucose 6-phosphate phosphohydrolase (MNXR14892_i), EC 3.1.3.9
   H2O + alpha-D-glucose 6-phosphate(2-) ⇌ phosphate + alpha-D-glucose  (intracellular)
   Genes: YE105_C2887

31. Polyphosphate:D-glucose 6-phosphotransferase (MNXR14977_i), EC 2.7.1.63
   an oligophosphate + alpha-D-glucose ⇌ an oligophosphate + alpha-D-glucose 6-phosphate(2-)  (intracellular)
   Genes: YE105_C2887

32. Polyphosphate:D-glucose 6-phosphotransferase (MNXR14975_i), EC 2.7.1.63
   beta-D-glucose + an oligophosphate ⇌ an oligophosphate + beta-D-glucose 6-phosphate(2-)  (intracellular)
   Genes: YE105_C2887

33. D-glucose-6-phosphate aldose-ketose-isomerase (MNXR31472_i), EC 5.3.1.9
   beta-D-fructofuranose 6-phosphate(2-) ⇌ beta-D-glucose 6-phosphate(2-)  (intracellular)
   Genes: YE105_C3588

34. ATP:beta-D-glucose 6-phosphotransferase (MNXR5673_i), EC 2.7.1.1, 2.7.1.2
   H(+) + beta-D-glucose 6-phosphate(2-) + ADP ⇌ beta-D-glucose + ATP  (intracellular)
   Genes: YE105_C2887

35. ADP:D-glucose 6-phosphotransferase (MNXR18585_i), EC 2.7.1.147
   H(+) + AMP + beta-D-glucose 6-phosphate(2-) ⇌ beta-D-glucose + ADP  (intracellular)
   Genes: YE105_C2887

36. alpha-D-Glucose 6-phosphate ketol-isomerase (MNXR6501_i), EC 5.1.3.15, 5.3.1.9
   alpha-D-glucose 6-phosphate(2-) ⇌ beta-D-glucose 6-phosphate(2-)  (intracellular)
   Genes: YE105_C3588 or YE105_C2305

37. Arbutin 6-phosphate glucohydrolase (MNXR15930_i), EC 3.2.1.86
   H2O + arbutin 6-phosphate ⇌ hydroquinone + beta-D-glucose 6-phosphate(2-)  (intracellular)
   Genes: YE105_C2704 or YE105_C2814 or YE105_C2860 or YE105_C3676 or YE105_C3830

38. Salicin 6-phosphate glucohydrolase (MNXR54928_i), EC 3.2.1.86
   H2O + salicin-6-phosphate ⇌ salicyl alcohol + beta-D-glucose 6-phosphate(2-)  (intracellular)
   Genes: YE105_C2704 or YE105_C2814 or YE105_C2860 or YE105_C3676 or YE105_C3830

39. ADP:D-glucose 6-phosphotransferase (MNXR18584_i), EC 2.7.1.147
   H(+) + AMP + alpha-D-glucose 6-phosphate(2-) ⇌ ADP + alpha-D-glucose  (intracellular)
   Genes: YE105_C2887

40. D-Glucose-1-phosphate:D-glucose-1-phosphate 6-phosphotransferase (MNXR35545_i), EC 2.7.1.41
   alpha-D-glucose 1,6-bisphosphate(4-) + alpha-D-glucose ⇌ 2 alpha-D-glucose 1-phosphate(2-)  (intracellular)
   Genes: YE105_C2810

41. ADP:D-fructose-6-phosphate 1-phosphotransferase (MNXR39702_i), EC 2.7.1.146
   H(+) + AMP + D-fructofuranose 1,6-bisphosphate(4-) ⇌ ADP + beta-D-fructofuranose 6-phosphate(2-)  (intracellular)
   Genes: YE105_C0090 or YE105_C0100 or YE105_C0431

42. ATP:3-phospho-D-glycerate 1-phosphotransferase (MNXR4189_i), EC 2.7.2.3
   3-phosphonato-D-glyceroyl phosphate(4-) + ADP ⇌ 3-phospho-D-glycerate + ATP  (intracellular)
   Genes: YE105_C3172

43. Acetate:CoA ligase (AMP-forming) (MNXR453_i), EC 6.2.1.1
   diphosphate(3-) + AMP + acetyl-CoA(4-) ⇌ CoA + acetate + ATP  (intracellular)
   Genes: YE105_C0307

44. Acetate:CoA ligase (ADP-forming) (MNXR9724_i), EC 6.2.1.13
   CoA + acetate + ATP ⇌ acetyl-CoA(4-) + ADP + phosphate  (intracellular)
   Genes: YE105_C0307

Genes: YE105_C3171, YE105_C1459, YE105_C2281, YE105_C0813, YE105_C0146, YE105_C0147, YE105_C0777, YE105_C0778, YE105_C2119, YE105_C2120, YE105_C3736, YE105_C0130, YE105_C0814, YE105_C0815, YE105_C1906, YE105_C2028, YE105_C3020, YE105_C2016, YE105_C0862, YE105_C0078, YE105_C0603, YE105_C1314, YE105_C2304, YE105_C0093, YE105_C0090, YE105_C0100, YE105_C0431, YE105_C2197, YE105_C2476, YE105_C2905, YE105_C3588, YE105_C1269, YE105_C2887, YE105_C2305, YE105_C1320, YE105_C2810, YE105_C1296, YE105_C1297, YE105_C3172, YE105_C1066, YE105_C2861, YE105_C2704, YE105_C2814, YE105_C2860, YE105_C3676, YE105_C3830, YE105_C3702, YE105_C0116, YE105_C0307, YE105_C0367, YE105_C0651, YE105_C2592, YE105_C2086